Biosynthesis of cofactors - Acidihalobacter prosperus (part 2 of 2)
KEGG pathway aprs01240
Organism: Acidihalobacter prosperus (Prokaryotes > Bacteria > other Gammaproteobacteria > Acidihalobacter)
Derived from the reference map by orthology, which does not show that the pathway is active here.

[Siroheme biosynthesis, glutamyl-tRNA => siroheme (module M00846, partly present)]
Step 2: (S)-4-Amino-5-oxopentanoate => 5-Aminolevulinate. Reaction R02272. No gene is listed for this step.
Step 3: 5-Aminolevulinate => Porphobilinogen. Reaction R00036 (BI364_00645), as in step 4 of module M00121.
Step 4: Porphobilinogen => Hydroxymethylbilane. Reaction R00084 (BI364_00070), as in step 5 of module M00121.
Step 5: Hydroxymethylbilane => Uroporphyrinogen III. Reaction R03165 (BI364_00065, BI364_05285), as in step 6 of module M00121.
Step 6: Uroporphyrinogen III => Precorrin 2. 2 S-Adenosyl-L-methionine + Uroporphyrinogen III <=> 2 S-Adenosyl-L-homocysteine + Precorrin 2 (R03194, EC 2.1.1.107). Catalysed by uroporphyrin-III C-methyltransferase / precorrin-2 dehydrogenase / sirohydrochlorin ferrochelatase: BI364_05150, BI364_05275, BI364_07465; uroporphyrin-III C-methyltransferase: BI364_05280; uroporphyrin-III C-methyltransferase: BI364_00060.
Step 7: Precorrin 2 => Sirohydrochlorin. Precorrin 2 + NAD+ <=> Sirohydrochlorin + NADH + H+ (R03947, EC 1.3.1.76). Catalysed by uroporphyrin-III C-methyltransferase / precorrin-2 dehydrogenase / sirohydrochlorin ferrochelatase: BI364_05150, BI364_05275, BI364_07465.
Step 8: Sirohydrochlorin => Siroheme. Siroheme + 2 H+ <=> Fe2+ + Sirohydrochlorin (R02864, EC 4.99.1.4). Catalysed by uroporphyrin-III C-methyltransferase / precorrin-2 dehydrogenase / sirohydrochlorin ferrochelatase: BI364_05150, BI364_05275, BI364_07465.

[Heme biosynthesis, bacteria, glutamyl-tRNA => coproporphyrin III => heme (module M00926, partly present)]
Step 1: L-Glutamyl-tRNA(Glu) => (S)-4-Amino-5-oxopentanoate. Reaction R04109 (BI364_01895), as in step 2 of module M00121.
Step 2: (S)-4-Amino-5-oxopentanoate => 5-Aminolevulinate. Reaction R02272. No gene is listed for this step.
Step 3: 5-Aminolevulinate => Porphobilinogen. Reaction R00036 (BI364_00645), as in step 4 of module M00121.
Step 4: Porphobilinogen => Hydroxymethylbilane. Reaction R00084 (BI364_00070), as in step 5 of module M00121.
Step 5: Hydroxymethylbilane => Uroporphyrinogen III. Reaction R03165 (BI364_00065, BI364_05285), as in step 6 of module M00121.
Step 6: Uroporphyrinogen III => Coproporphyrinogen III. Reaction R03197 (BI364_00970), as in step 7 of module M00121.
Step 7: Coproporphyrinogen III => Coproporphyrin III. Coproporphyrinogen III + 3 Oxygen <=> Coproporphyrin III + 3 Hydrogen peroxide (R04178, EC 1.3.3.15). Catalysed by protoporphyrinogen/coproporphyrinogen III oxidase: BI364_04445.
Step 8: Coproporphyrin III => Fe-coproporphyrin III. Fe-coproporphyrin III + 2 H+ <=> Coproporphyrin III + Fe2+ (R11329, EC 4.99.1.9). Catalysed by protoporphyrin/coproporphyrin ferrochelatase: BI364_16520.
Step 9: Fe-coproporphyrin III => Heme. Reaction R11522. No gene is listed for this step.

[Ubiquinone biosynthesis, O2-independent, prokaryotes, chorismate (+ polyprenyl-PP) => ubiquinol (module M00989, partly present)]
Step 1: Chorismate <=> 4-Hydroxybenzoate. Reaction R01302 (BI364_16220), as in step 1 of module M00117.
Step 2: 4-Hydroxybenzoate + all-trans-Polyprenyl diphosphate => 4-Hydroxy-3-polyprenylbenzoate. Reaction R05000. No gene is listed for this step.
Step 3: 4-Hydroxy-3-polyprenylbenzoate => 2-Polyprenylphenol. Reaction R04985 (BI364_00035, BI364_03945), as in step 3 of module M00117.
Step 4: 2-Polyprenylphenol => 2-Polyprenyl-6-hydroxyphenol. 2-Polyprenylphenol + Prephenate + Acceptor <=> 2-Polyprenyl-6-hydroxyphenol + Phenylpyruvate + CO2 + Reduced acceptor (R13439, EC 1.97.1.15). Catalysed by 2-(all-trans-polyprenyl)phenol 6-hydroxylase (prephenate) UbiU: BI364_05080; 2-(all-trans-polyprenyl)phenol 6-hydroxylase (prephenate) UbiV: BI364_05085.
Step 5: 2-Polyprenyl-6-hydroxyphenol => 2-Polyprenyl-6-methoxyphenol. Reaction R08769 (BI364_06335), as in step 5 of module M00117.
Step 6: 2-Polyprenyl-6-methoxyphenol => 2-Methoxy-6-all-trans-polyprenyl-1,4-benzoquinol. 2-Polyprenyl-6-methoxyphenol + Prephenate + Acceptor <=> 2-Methoxy-6-all-trans-polyprenyl-1,4-benzoquinol + Phenylpyruvate + CO2 + Reduced acceptor (R13440, EC 1.97.1.15). Catalysed by 2-(all-trans-polyprenyl)phenol 6-hydroxylase (prephenate) UbiU: BI364_05080; 2-(all-trans-polyprenyl)phenol 6-hydroxylase (prephenate) UbiV: BI364_05085.
Step 7: 2-Methoxy-6-all-trans-polyprenyl-1,4-benzoquinol => 5-Methoxy-2-methyl-3-(all-trans-polyprenyl)benzene-1,4-diol. Reaction R09737 (BI364_00200), as in step 7 of module M00117.
Step 8: 5-Methoxy-2-methyl-3-(all-trans-polyprenyl)benzene-1,4-diol => 3-Demethylubiquinol. 5-Methoxy-2-methyl-3-(all-trans-polyprenyl)benzene-1,4-diol + Prephenate + Acceptor <=> 3-Demethylubiquinol + Phenylpyruvate + CO2 + Reduced acceptor (R13441, EC 1.97.1.15). Catalysed by 2-(all-trans-polyprenyl)phenol 6-hydroxylase (prephenate) UbiU: BI364_05080; 2-(all-trans-polyprenyl)phenol 6-hydroxylase (prephenate) UbiV: BI364_05085.
Step 9: 3-Demethylubiquinol => Ubiquinol. Reaction R12657 (BI364_06335), as in step 9 of module M00117.

[De novo pyrimidine biosynthesis, glutamine (+ PRPP) => UMP (module M00051, partly present)]
Step 1: L-Glutamine => Carbamoyl phosphate. 2 ATP + L-Glutamine + HCO3- + H2O <=> 2 ADP + Orthophosphate + L-Glutamate + Carbamoyl phosphate (R00575, EC 6.3.5.5). Catalysed by carbamoyl-phosphate synthase large subunit: BI364_05710; carbamoyl-phosphate synthase small subunit: BI364_05705.
Step 2: Carbamoyl phosphate => N-Carbamoyl-L-aspartate. Carbamoyl phosphate + L-Aspartate <=> Orthophosphate + N-Carbamoyl-L-aspartate (R01397, EC 2.1.3.2). Catalysed by aspartate carbamoyltransferase catalytic subunit: BI364_01375.
Step 3: N-Carbamoyl-L-aspartate => (S)-Dihydroorotate. (S)-Dihydroorotate + H2O <=> N-Carbamoyl-L-aspartate (R01993, EC 3.5.2.3). Catalysed by dihydroorotase: BI364_01370, BI364_05870.
Step 4: (S)-Dihydroorotate => Orotate. (S)-Dihydroorotate + NAD+ <=> Orotate + H+ + NADH (R01869, EC 1.3.1.14). Catalysed by dihydroorotate dehydrogenase electron transfer subunit: BI364_01365; dihydroorotate dehydrogenase (NAD+) catalytic subunit: BI364_16160.
Step 5: Orotate + 5-Phospho-alpha-D-ribose 1-diphosphate => Orotidine 5'-phosphate. Orotidine 5'-phosphate + Diphosphate <=> Orotate + 5-Phospho-alpha-D-ribose 1-diphosphate (R01870, EC 2.4.2.10). Catalysed by orotate phosphoribosyltransferase: BI364_00565.
Step 6: Orotidine 5'-phosphate => UMP. Orotidine 5'-phosphate <=> UMP + CO2 (R00965, EC 4.1.1.23). Catalysed by orotidine-5'-phosphate decarboxylase: BI364_06405.

[Thiamine biosynthesis, prokaryotes, AIR (+ DXP/glycine) => TMP/TPP (module M00895, partly present)]
Step 1: Sulfur-carrier protein => Adenylyl-[sulfur-carrier protein]. Reaction R07459. No gene is listed for this step.
Step 2: Adenylyl-[sulfur-carrier protein] => Thiocarboxy-[sulfur-carrier protein]. Reaction R07461. No gene is listed for this step.
Step 3: New starting compound: Glycine => Iminoglycine. Glycine + Oxygen <=> Iminoglycine + Hydrogen peroxide (R07463, EC 1.4.3.19). Catalysed by glycine oxidase: BI364_02330.
Step 4: 1-Deoxy-D-xylulose 5-phosphate + Iminoglycine + Thiocarboxy-[sulfur-carrier protein] => 2-[(2R,5Z)-2-Carboxy-4-methylthiazol-5(2H)-ylidene]ethyl phosphate. 1-Deoxy-D-xylulose 5-phosphate + Iminoglycine + Thiocarboxy-[sulfur-carrier protein] <=> 2-[(2R,5Z)-2-Carboxy-4-methylthiazol-5(2H)-ylidene]ethyl phosphate + Sulfur-carrier protein + 2 H2O (R10247, EC 2.8.1.10). Catalysed by thiazole synthase: BI364_15070.
Step 5: 2-[(2R,5Z)-2-Carboxy-4-methylthiazol-5(2H)-ylidene]ethyl phosphate => 2-(2-Carboxy-4-methylthiazol-5-yl)ethyl phosphate. Reaction R09977. No gene is listed for this step.
Step 6: New starting compound: Aminoimidazole ribotide => 4-Amino-2-methyl-5-(phosphooxymethyl)pyrimidine. Aminoimidazole ribotide + S-Adenosyl-L-methionine <=> 4-Amino-2-methyl-5-(phosphooxymethyl)pyrimidine + 5'-Deoxyadenosine + L-Methionine + Formate + CO (R03472, EC 4.1.99.17). Catalysed by phosphomethylpyrimidine synthase: BI364_02740.
Step 7: 4-Amino-2-methyl-5-(phosphooxymethyl)pyrimidine => 4-Amino-5-hydroxymethyl-2-methylpyrimidine diphosphate. ATP + 4-Amino-2-methyl-5-(phosphooxymethyl)pyrimidine <=> ADP + 4-Amino-5-hydroxymethyl-2-methylpyrimidine diphosphate (R04509, EC 2.7.4.7). Catalysed by hydroxymethylpyrimidine/phosphomethylpyrimidine kinase: BI364_14815.
Step 8: 4-Amino-5-hydroxymethyl-2-methylpyrimidine diphosphate + 2-(2-Carboxy-4-methylthiazol-5-yl)ethyl phosphate => Thiamin monophosphate. 4-Amino-5-hydroxymethyl-2-methylpyrimidine diphosphate + 2-(2-Carboxy-4-methylthiazol-5-yl)ethyl phosphate <=> Thiamin monophosphate + Diphosphate + CO2 (R10712, EC 2.5.1.3). Catalysed by thiamine-phosphate pyrophosphorylase: BI364_14820.
Step 9: Thiamin monophosphate => Thiamin diphosphate. ATP + Thiamin monophosphate <=> ADP + Thiamin diphosphate (R00617, EC 2.7.4.16). Catalysed by thiamine-monophosphate kinase: BI364_04195.

[Pyridoxal phosphate biosynthesis, erythrose-4P => pyridoxal-P (module M00124, partly present)]
Step 1: D-Erythrose 4-phosphate <=> 4-Phospho-D-erythronate. Reaction R01825. No gene is listed for this step.
Step 2: 4-Phospho-D-erythronate <=> 2-Oxo-3-hydroxy-4-phosphobutanoate. Reaction R04210. No gene is listed for this step.
Step 3: 2-Oxo-3-hydroxy-4-phosphobutanoate <=> O-Phospho-4-hydroxy-L-threonine. O-Phospho-4-hydroxy-L-threonine + 2-Oxoglutarate <=> 2-Oxo-3-hydroxy-4-phosphobutanoate + L-Glutamate (R05085, EC 2.6.1.52). Catalysed by phosphoserine aminotransferase: BI364_06360.
Step 4: O-Phospho-4-hydroxy-L-threonine => 2-Amino-3-oxo-4-phosphonooxybutyrate. O-Phospho-4-hydroxy-L-threonine + NAD+ <=> 2-Amino-3-oxo-4-phosphonooxybutyrate + NADH + H+ (R05681, EC 1.1.1.262). Catalysed by 4-hydroxythreonine-4-phosphate dehydrogenase: BI364_13305.
Step 5: 2-Amino-3-oxo-4-phosphonooxybutyrate => 3-Amino-2-oxopropyl phosphate. 2-Amino-3-oxo-4-phosphonooxybutyrate <=> 3-Amino-2-oxopropyl phosphate + CO2 (R07406, EC 1.1.1.262). Catalysed by 4-hydroxythreonine-4-phosphate dehydrogenase: BI364_13305.
Step 6: 3-Amino-2-oxopropyl phosphate => Pyridoxine phosphate. 3-Amino-2-oxopropyl phosphate + 1-Deoxy-D-xylulose 5-phosphate <=> Pyridoxine phosphate + Orthophosphate + 2 H2O (R05838, EC 2.6.99.2). Catalysed by pyridoxine 5-phosphate synthase: BI364_06050.
Step 7: Pyridoxine phosphate => Pyridoxal phosphate. Reaction R00278. No gene is listed for this step.

[C1-unit interconversion, prokaryotes (module M00140, partly present)]
Step 1: Tetrahydrofolate => 5,10-Methylenetetrahydrofolate. 5,10-Methylenetetrahydrofolate + Glycine + H2O <=> Tetrahydrofolate + L-Serine (R00945, EC 2.1.2.1). Catalysed by glycine hydroxymethyltransferase: glyA (BI364_04135).
Step 2: 5,10-Methylenetetrahydrofolate <=> 5,10-Methenyltetrahydrofolate. 5,10-Methylenetetrahydrofolate + NADP+ <=> 5,10-Methenyltetrahydrofolate + NADPH (R01220, EC 1.5.1.5). Catalysed by methylenetetrahydrofolate dehydrogenase (NADP+) / methenyltetrahydrofolate cyclohydrolase: BI364_05520.
Step 3: 5,10-Methenyltetrahydrofolate <=> 10-Formyltetrahydrofolate. 5,10-Methenyltetrahydrofolate + H2O <=> 10-Formyltetrahydrofolate + H+ (R01655, EC 3.5.4.9). Catalysed by methylenetetrahydrofolate dehydrogenase (NADP+) / methenyltetrahydrofolate cyclohydrolase: BI364_05520.
Step 4: 10-Formyltetrahydrofolate => Tetrahydrofolate. Reaction R00943. No gene is listed for this step.

[Pantothenate biosynthesis, valine/L-aspartate => pantothenate (module M00119, partly present)]
Step 1: L-Valine <=> 3-Methyl-2-oxobutanoic acid. L-Valine + 2-Oxoglutarate <=> 3-Methyl-2-oxobutanoic acid + L-Glutamate (R01214, EC 2.6.1.42). Catalysed by branched-chain amino acid aminotransferase: BI364_02635, BI364_16615.
Step 2: 3-Methyl-2-oxobutanoic acid => 2-Dehydropantoate. 5,10-Methylenetetrahydrofolate + 3-Methyl-2-oxobutanoic acid + H2O <=> Tetrahydrofolate + 2-Dehydropantoate (R01226, EC 2.1.2.11). Catalysed by 3-methyl-2-oxobutanoate hydroxymethyltransferase: BI364_11800.
Step 3: 2-Dehydropantoate => (R)-Pantoate. Reaction R02472. No gene is listed for this step.
Step 4: New starting compound: L-Aspartate => beta-Alanine. Reaction R00489. No gene is listed for this step.
Step 5: (R)-Pantoate + beta-Alanine => Pantothenate. ATP + (R)-Pantoate + beta-Alanine <=> AMP + Diphosphate + Pantothenate (R02473, EC 6.3.2.1). Catalysed by pantoate--beta-alanine ligase: BI364_11795.

[Further reactions]
- 1,4-Dihydroxy-2-naphthoyl-CoA => 1,4-Dihydroxy-2-naphthoate. 1,4-Dihydroxy-2-naphthoyl-CoA + H2O <=> 1,4-Dihydroxy-2-naphthoate + CoA (R07262, EC 3.1.2.28). Catalysed by 1,4-dihydroxy-2-naphthoyl-CoA hydrolase: BI364_09710.
- Hydrogenobyrinate a,c diamide => Cob(II)yrinate a,c diamide. Hydrogenobyrinate a,c diamide + Cobalt ion + ATP + H2O <=> Cob(II)yrinate a,c diamide + Orthophosphate + ADP + H+ (R05227, EC 6.6.1.2). Catalysed by cobaltochelatase CobS: BI364_10095; cobaltochelatase CobT: BI364_10060.
- Demethylmenaquinol => Menaquinol. Demethylmenaquinol + S-Adenosyl-L-methionine <=> Menaquinol + S-Adenosyl-L-homocysteine (R09736, EC 2.1.1.163). Catalysed by demethylmenaquinone methyltransferase / 2-methoxy-6-polyprenyl-1,4-benzoquinol methylase: BI364_00200.
- Cob(II)yrinate a,c diamide => Adenosyl cobyrinate a,c diamide. 2 ATP + 2 Cob(II)yrinate a,c diamide + [Reduced NADPH---hemoprotein reductase] <=> 2 Triphosphate + 2 Adenosyl cobyrinate a,c diamide + [Oxidized NADPH---hemoprotein reductase] (R12184, EC 2.5.1.17). Catalysed by cob(I)alamin adenosyltransferase: BI364_12850.
- N1-(5-Phospho-alpha-D-ribosyl)-5,6-dimethylbenzimidazole => alpha-Ribazole. N1-(5-Phospho-alpha-D-ribosyl)-5,6-dimethylbenzimidazole + H2O <=> alpha-Ribazole + Orthophosphate (R04594, EC 3.1.3.73). Catalysed by alpha-ribazole phosphatase: BI364_03475.
- D-Glucose 1-phosphate => UDP-glucose. UTP + D-Glucose 1-phosphate <=> Diphosphate + UDP-glucose (R00289, EC 2.7.7.9). Catalysed by UTP--glucose-1-phosphate uridylyltransferase: BI364_06410.
- UDP-glucose => UDP-glucuronate. UDP-glucose + H2O + 2 NAD+ <=> UDP-glucuronate + 2 NADH + 2 H+ (R00286, EC 1.1.1.22). Catalysed by UDPglucose 6-dehydrogenase: BI364_06710, BI364_06720, BI364_12765.
- D-4'-Phosphopantothenate => (R)-4'-Phosphopantothenoyl-L-cysteine. CTP + D-4'-Phosphopantothenate + L-Cysteine <=> CMP + Diphosphate + (R)-4'-Phosphopantothenoyl-L-cysteine (R04231, EC 6.3.2.5). Catalysed by phosphopantothenoylcysteine decarboxylase / phosphopantothenate---cysteine ligase: BI364_00590.
- (R)-4'-Phosphopantothenoyl-L-cysteine => Pantetheine 4'-phosphate. (R)-4'-Phosphopantothenoyl-L-cysteine <=> Pantetheine 4'-phosphate + CO2 (R03269, EC 4.1.1.36). Catalysed by phosphopantothenoylcysteine decarboxylase / phosphopantothenate---cysteine ligase: BI364_00590.
- Pantetheine 4'-phosphate => Dephospho-CoA. ATP + Pantetheine 4'-phosphate <=> Diphosphate + Dephospho-CoA (R03035, EC 2.7.7.3). Catalysed by pantetheine-phosphate adenylyltransferase: BI364_16210.
- Dephospho-CoA => CoA. ATP + Dephospho-CoA <=> ADP + CoA (R00130, EC 2.7.1.24). Catalysed by dephospho-CoA kinase: BI364_14455.
- 8-Amino-7-(carboxyamino)nonanoate => Dethiobiotin. 8-Amino-7-(carboxyamino)nonanoate + ATP <=> Dethiobiotin + ADP + Orthophosphate (R12934, EC 6.3.3.3). Catalysed by dethiobiotin synthetase: BI364_01480.
- 4-Amino-4-deoxychorismate => 4-Aminobenzoate. 4-Amino-4-deoxychorismate <=> 4-Aminobenzoate + Pyruvate (R05553, EC 4.1.3.38). Catalysed by 4-amino-4-deoxychorismate lyase: BI364_09120.
- Phylloquinone => Phylloquinol. Phylloquinone + NADH + H+ <=> Phylloquinol + NAD+ (R03816, EC 1.6.5.2). Catalysed by NAD(P)H dehydrogenase (quinone): BI364_03535, BI364_12115.
- Heme => Heme O. Heme + H2O + trans,trans-Farnesyl diphosphate <=> Heme O + Diphosphate (R07411, EC 2.5.1.141). Catalysed by heme o synthase: BI364_08050, BI364_15235.
- Heme O => Heme A. Heme O + H2O + 2 Acceptor <=> Heme A + 2 Reduced acceptor (R07412, EC 1.17.99.9). Catalysed by heme a synthase: BI364_15240.
- GTP => 7,8-Dihydroneopterin 3'-triphosphate. GTP + H2O <=> 7,8-Dihydroneopterin 3'-triphosphate + Formate (R00424, EC 3.5.4.16). Catalysed by GTP cyclohydrolase IA: BI364_08880; GTP cyclohydrolase IB: BI364_12005.
- 7,8-Dihydroneopterin 3'-triphosphate => 6-Pyruvoyltetrahydropterin. 7,8-Dihydroneopterin 3'-triphosphate <=> 6-Pyruvoyltetrahydropterin + Triphosphate (R04286, EC 4.2.3.12). Catalysed by 6-pyruvoyltetrahydropterin/6-carboxytetrahydropterin synthase: BI364_12000.
- 4-Methyl-5-(2-phosphooxyethyl)thiazole + 4-Amino-5-hydroxymethyl-2-methylpyrimidine diphosphate => Thiamin monophosphate. 4-Amino-5-hydroxymethyl-2-methylpyrimidine diphosphate + 4-Methyl-5-(2-phosphooxyethyl)thiazole <=> Diphosphate + Thiamin monophosphate (R03223, EC 2.5.1.3). Catalysed by thiamine-phosphate pyrophosphorylase: BI364_14820.
- Menaquinone => Menaquinol. Menaquinone + H+ + NADH <=> Menaquinol + NAD+ (R02964, EC 1.6.5.2). Catalysed by NAD(P)H dehydrogenase (quinone): BI364_03535, BI364_12115.
- NAD+ => NADP+. ATP + NAD+ <=> ADP + NADP+ (R00104, EC 2.7.1.23). Catalysed by NAD+ kinase: BI364_05675.
- Dihydrofolate <=> Folate. Dihydrofolate + NAD+ <=> Folate + NADH + H+ (R02235, EC 1.5.1.3). Catalysed by dihydrofolate reductase: BI364_03410.
- Folate => Tetrahydrofolate. Tetrahydrofolate + 2 NAD+ <=> Folate + 2 NADH + 2 H+ (R00937, EC 1.5.1.3). Catalysed by dihydrofolate reductase: BI364_03410.
- Tetrahydrofolate <=> THF-L-glutamate. ATP + Tetrahydrofolate + L-Glutamate <=> ADP + Orthophosphate + THF-L-glutamate (R00942, EC 6.3.2.17). Catalysed by dihydrofolate synthase / folylpolyglutamate synthase: BI364_05445.
- Folate => Tetrahydrofolate. Tetrahydrofolate + 2 NADP+ <=> Folate + 2 NADPH + 2 H+ (R00940, EC 1.5.1.3). Catalysed by dihydrofolate reductase: BI364_03410.
- Dihydrofolate <=> Folate. Dihydrofolate + NADP+ <=> Folate + NADPH + H+ (R02236, EC 1.5.1.3). Catalysed by dihydrofolate reductase: BI364_03410.
- UDP-glucuronate <=> UDP-D-galacturonate (R01385, EC 5.1.3.6). Catalysed by UDP-glucuronate 4-epimerase: BI364_05325.
- 4-Amino-5-hydroxymethyl-2-methylpyrimidine => 4-Amino-2-methyl-5-(phosphooxymethyl)pyrimidine. ATP + 4-Amino-5-hydroxymethyl-2-methylpyrimidine <=> ADP + 4-Amino-2-methyl-5-(phosphooxymethyl)pyrimidine (R03471, EC 2.7.1.49). Catalysed by hydroxymethylpyrimidine/phosphomethylpyrimidine kinase: BI364_14815.
- Enzyme N6-(dihydrolipoyl)lysine <=> Enzyme N6-(lipoyl)lysine. Enzyme N6-(dihydrolipoyl)lysine + NAD+ <=> Enzyme N6-(lipoyl)lysine + NADH + H+ (R07618, EC 1.8.1.4). Catalysed by dihydrolipoyl dehydrogenase: BI364_00215, BI364_03900, BI364_12150.
- L-Methionine => S-Adenosyl-L-methionine. Orthophosphate + Diphosphate + S-Adenosyl-L-methionine <=> ATP + L-Methionine + H2O (R00177, EC 2.5.1.6). Catalysed by S-adenosylmethionine synthetase: BI364_01450.
- Nicotinate => Nicotinate D-ribonucleotide. Nicotinate D-ribonucleotide + Diphosphate + ADP + Orthophosphate <=> Nicotinate + 5-Phospho-alpha-D-ribose 1-diphosphate + ATP + H2O + H+ (R01724, EC 6.3.4.21). Catalysed by nicotinate phosphoribosyltransferase: BI364_11890.
- Cob(I)alamin => Cobamide coenzyme. ATP + Cob(I)alamin <=> Triphosphate + Cobamide coenzyme (R01492, EC 2.5.1.17). Catalysed by cob(I)alamin adenosyltransferase: BI364_12850.
- L-Cysteine => [Enzyme]-S-sulfanylcysteine. [Enzyme]-cysteine + L-Cysteine <=> [Enzyme]-S-sulfanylcysteine + L-Alanine (R07460, EC 2.8.1.7). Catalysed by cysteine desulfurase: BI364_09305, BI364_09885.
- Octanoic acid => [Lipoyl-carrier protein E2]-N6-octanoyl-L-lysine. ATP + Octanoic acid + Lipoyl-carrier protein E2 <=> [Lipoyl-carrier protein E2]-N6-octanoyl-L-lysine + AMP + Diphosphate (R12429, EC 6.3.1.20). Catalysed by lipoate---protein ligase: BI364_05090, BI364_13765.
- 7,8-Dihydrobiopterin => Tetrahydrobiopterin. Tetrahydrobiopterin + NADP+ <=> 7,8-Dihydrobiopterin + NADPH + H+ (R11765, EC 1.5.1.3). Catalysed by dihydrofolate reductase: BI364_03410.
- THF-polyglutamate <=> THF-polyglutamate. ATP + THF-polyglutamate(n) + L-Glutamate <=> ADP + Orthophosphate + THF-polyglutamate(n+1) (R04241, EC 6.3.2.17). Catalysed by dihydrofolate synthase / folylpolyglutamate synthase: BI364_05445.

[Other genes on the map]
- BI364_05095: hypothetical protein [K24843]

[Modules complete in this genome]
- Riboflavin biosynthesis, plants and bacteria, GTP => riboflavin/FMN/FAD (M00125)
- Tetrahydrofolate biosynthesis, GTP => THF (M00126)
- Adenine ribonucleotide biosynthesis, IMP => ADP,ATP (M00049)
- Pyrimidine ribonucleotide biosynthesis, UMP => UDP/UTP,CDP/CTP (M00052)
- NAD biosynthesis, aspartate => quinolinate => NAD (M00115)
- Glutathione biosynthesis, glutamate => glutathione (M00118)
- Biotin biosynthesis, pimeloyl-ACP/CoA => biotin (M00123)
- Pimeloyl-ACP biosynthesis, BioC-BioH pathway, malonyl-ACP => pimeloyl-ACP (M00572)
- Lipoic acid biosynthesis, plants and bacteria, octanoyl-ACP => dihydrolipoyl-E2/H (M00881)
- Molybdenum cofactor biosynthesis, GTP => molybdenum cofactor (M00880)
